Tryptophan Metabolism (PW411069)

Organism: Pseudobutyrivibrio ruminis AD2017
Category: Metabolic
Propagated by homology from PW000815

Summary:
The biosynthesis of L-tryptophan begins with L-glutamine interacting with a chorismate through a anthranilate synthase which results in a L-glutamic acid, a pyruvic acid, a hydrogen ion and a 2-aminobenzoic acid. The aminobenzoic acid interacts with a phosphoribosyl pyrophosphate through an anthranilate synthase component II resulting in a pyrophosphate and a N-(5-phosphoribosyl)-anthranilate. The latter compound is then metabolized by an indole-3-glycerol phosphate synthase / phosphoribosylanthranilate isomerase resulting in a 1-(o-carboxyphenylamino)-1-deoxyribulose 5'-phosphate. This compound then interacts with a hydrogen ion through a indole-3-glycerol phosphate synthase / phosphoribosylanthranilate isomerase resulting in the release of carbon dioxide, a water molecule and a (1S,2R)-1-C-(indol-3-yl)glycerol 3-phosphate. The latter compound then interacts with a D-glyceraldehyde 3-phosphate and an Indole. The indole interacts with an L-serine through a tryptophan synthase, β subunit dimer resulting in a water molecule and an L-tryptophan. The metabolism of L-tryptophan starts with L-tryptophan being dehydrogenated by a tryptophanase / L-cysteine desulfhydrase resulting in the release of a hydrogen ion, an Indole and a 2-aminoacrylic acid. The latter compound is isomerized into a 2-iminopropanoate. This compound then interacts with a water molecule and a hydrogen ion spontaneously resulting in the release of an Ammonium and a pyruvic acid. The pyruvic acid then interacts with a coenzyme A through a NAD driven pyruvate dehydrogenase complex resulting in the release of a NADH, a carbon dioxide and an Acetyl-CoA